One subsystem of KBase model GCF_001187845.1, a genome-scale metabolic model of Octadecabacter temperatus: 14 reactions and 19 genes.
The model file names no subsystems; reactions are grouped by the subsystem or pathway that their identifiers have in BiGG, VMH, KEGG or MetaCyc, so a group may be only a fragment of its pathway.

1. L-Aspartic acid:oxygen oxidoreductase (deaminating), EC 1.4.3.16, 1.4.3.2
   H2O + O2 + L-Aspartate -> NH3 + H2O2 + Oxaloacetate  (cytosol)
   Genes: OSB_RS08995
   KEGG R00357

2. L-Aspartate:2-oxoglutarate aminotransferase, EC 2.6.1.1
   2-Oxoglutarate + L-Aspartate <-> L-Glutamate + Oxaloacetate  (cytosol)
   Genes: OSB_RS00745 and OSB_RS04845 and OSB_RS08115 and OSB_RS07590 and OSB_RS03920 and OSB_RS14985
   KEGG R00355

3. L-glutamine:D-fructose-6-phosphate isomerase (deaminating), EC 2.6.1.16
   L-Glutamine + D-fructose-6-phosphate <-> L-Glutamate + D-Glucosamine phosphate  (cytosol)
   Genes: OSB_RS10275
   KEGG R00768

4. (S)-1-pyrroline-5-carboxylate:NAD+ oxidoreductase, EC 1.5.1.12
   2 H2O + NAD + 1-Pyrroline-5-carboxylate <-> NADH + L-Glutamate + H+  (cytosol)
   Genes: OSB_RS04155
   KEGG R00707

5. L-Glutamate:NAD+ oxidoreductase (deaminating), EC 1.4.1.2, 1.4.1.3, 1.4.1.4
   H2O + NAD + L-Glutamate <-> NADH + NH3 + 2-Oxoglutarate + H+  (cytosol)
   Genes: OSB_RS11075
   KEGG R00243

6. 4-Aminobutanoate:2-oxoglutarate aminotransferase, EC 2.6.1.19
   2-Oxoglutarate + GABA <-> L-Glutamate + 4-Oxobutanoate  (cytosol)
   Genes: OSB_RS08410 and OSB_RS07795
   KEGG R01648

7. L-Glutamate:ammonia ligase (ADP-forming), EC 6.3.1.2
   ATP + NH3 + L-Glutamate -> ADP + Phosphate + L-Glutamine + H+  (cytosol)
   Genes: OSB_RS09735
   KEGG R00253

8. L-Glutamine amidohydrolase, EC 3.5.1.2, 3.5.1.38, 6.3.5.4
   H2O + L-Glutamine -> NH3 + L-Glutamate  (cytosol)
   Genes: OSB_RS12730
   KEGG R00256

9. L-Glutamate:NADP+ oxidoreductase (deaminating), EC 1.4.1.3, 1.4.1.4
   H2O + NADP + L-Glutamate <-> NADPH + NH3 + 2-Oxoglutarate + H+  (cytosol)
   Genes: OSB_RS11075
   KEGG R00248

10. L-Glutamate:NADP+ oxidoreductase (transaminating), EC 1.4.1.13
   NADP + 2 L-Glutamate <-> NADPH + 2-Oxoglutarate + L-Glutamine + H+  (cytosol)
   Genes: OSB_RS15395 and OSB_RS15405
   KEGG R00114

11. L-Alanine:NAD+ oxidoreductase (deaminating), EC 1.4.1.1
   H2O + NAD + L-Alanine <-> NADH + NH3 + Pyruvate + H+  (cytosol)
   Genes: OSB_RS14015
   KEGG R00396

12. L-Citrulline:L-aspartate ligase (AMP-forming), EC 6.3.4.5
   ATP + L-Aspartate + Citrulline <-> PPi + AMP + 2 H+ + L-Argininosuccinate  (cytosol)
   Genes: OSB_RS15690
   KEGG R01954

13. 2-(Nomega-L-arginino)succinate arginine-lyase (fumarate-forming), EC 4.3.2.1
   L-Argininosuccinate <-> L-Arginine + Fumarate  (cytosol)
   Genes: OSB_RS14225
   KEGG R01086

14. L-Aspartate:ammonia ligase (AMP-forming), EC 6.3.1.1, 6.3.5.4
   ATP + NH3 + L-Aspartate -> PPi + AMP + 2 H+ + L-Asparagine  (cytosol)
   KEGG R00483

Genes: OSB_RS08995, OSB_RS14225, OSB_RS10275, OSB_RS04155, OSB_RS11075, OSB_RS08410, OSB_RS07795, OSB_RS09735, OSB_RS12730, OSB_RS14015, OSB_RS00745, OSB_RS04845, OSB_RS08115, OSB_RS07590, OSB_RS03920, OSB_RS14985, OSB_RS15690, OSB_RS15395, OSB_RS15405

Subsystem: Alanine, aspartate and glutamate metabolism